AGORA2 Micrococcus luteus SK58: Unassigned
Organism: Micrococcus luteus SK58
5 reactions and 7 genes.
Reactions are grouped by the subsystem they have in other AGORA2 strains.

- ATP + H+ + Propionate => Propinol adenylate + Diphosphate in the cytoplasm. Propanoate:CoA ligase (AMP-forming) irreversible, encoded by HMPREF0569_RS08040 or HMPREF0569_RS07395 or HMPREF0569_RS10225.
- Propinol adenylate + CoA <=> AMP + H+ + Propanoyl-CoA in the cytoplasm. Propinol Adenylate:Coa Ligase (AMP-Forming) Ec:6.2.1.17 Ec:6.2.1.1, encoded by HMPREF0569_RS10225 or HMPREF0569_RS07395 or HMPREF0569_RS08040.
- ATP + D-glycerate => 3-Phospho-D-glycerate + ADP + H+ in the cytoplasm. ATP:(R)-Glycerate 3-Phosphotransferase Ec:2.7.1.31, encoded by HMPREF0569_RS05485 or HMPREF0569_RS08650 or HMPREF0569_RS06310.
- Isocitrate + NADP+ <=> oxalatosuccinate(3-) + H+ + NADPH in the cytoplasm. Isocitrate:NADP+ Oxidoreductase (Decarboxylating) Ec:1.1.1.42, encoded by HMPREF0569_RS00225.
- oxalatosuccinate(3-) + H+ => 2-Oxoglutarate + CO2 in the cytoplasm. Oxalosuccinate:NADP+ Oxidoreductase (Decarboxylating) Ec:1.1.1.42, encoded by HMPREF0569_RS00225.

Genes: HMPREF0569_RS00225, HMPREF0569_RS10225, HMPREF0569_RS07395, HMPREF0569_RS08040, HMPREF0569_RS05485, HMPREF0569_RS08650, HMPREF0569_RS06310